One subsystem of GCF_964249895.1 (pascalaldo/bigg_models_data), a genome-scale metabolic model of an organism or community that the file does not name: 18 reactions and 24 genes.
The model file names no subsystems; reactions are grouped by the subsystem or pathway that their identifiers have in BiGG, VMH, KEGG or MetaCyc, so a group may be only a fragment of its pathway.

reaction | equation | compartment | EC | gene rule | PMID
Homoserine O trans acetylase | Acetyl-CoA + L-Homoserine => O Acetyl L homoserine + Coenzyme A | cytosol | 2.3.1.31 | CLOINNGCF_964249895_10940 or CLOINNGCF_964249895_11360 | -
O acetylhomoserine  thiol  lyase | O Acetyl L homoserine + Methanethiol => Acetate + H+ + L-Methionine | cytosol | 2.5.1.49 | CLOINNGCF_964249895_10945 and CLOINNGCF_964249895_19435 | -
Methionine adenosyltransferase | ATP + H2O + L-Methionine => S-Adenosyl-L-methionine + Phosphate + Diphosphate | cytosol | 2.5.1.6 | CLOINNGCF_964249895_03285 or CLOINNGCF_964249895_04295 or CLOINNGCF_964249895_14990 | -
Homocysteine S-methyltransferase | S-Adenosyl-L-methionine + L-Homocysteine => S-Adenosyl-L-homocysteine + H+ + L-Methionine | cytosol | 2.1.1.10 | CLOINNGCF_964249895_16395 or CLOINNGCF_964249895_18935 | -
S-adenosylhomocysteine nucleosidase | S-Adenosyl-L-homocysteine + H2O => Adenine + S-Ribosyl-L-homocysteine | cytosol | 3.2.2.9 | CLOINNGCF_964249895_01130 or CLOINNGCF_964249895_02415 | -
S-ribosylhomocysteine cleavage enzyme | S-Ribosyl-L-homocysteine => 4,5-dihydroxy-2,3-pentanedione + L-Homocysteine | cytosol | 4.4.1.21 | CLOINNGCF_964249895_10135 | -
4,5-dihydroxy-2,3-pentanedione cyclization (spontaneous) | 4,5-dihydroxy-2,3-pentanedione => (2R,4S)-2-methyl-2,4-dihydroxydihydrofuran-3-one | cytosol | - | none (spontaneous) | -
(2R,4S)-2-methyl-2,3,3,4-tetrahydroxytetrahydrofuran synthesis (spontaneous) | H2O + (2R,4S)-2-methyl-2,4-dihydroxydihydrofuran-3-one => (2R,4S)-2-methyl-2,3,3,4-tetrahydroxytetrahydrofuran | cytosol | - | none (spontaneous) | -
Adenosylhomocysteinase | S-Adenosyl-L-homocysteine + H2O <=> Adenosine + L-Homocysteine | cytosol | 3.3.1.1 | CLOINNGCF_964249895_02415 | -
Methionine synthase | 5-Methyltetrahydrofolate + L-Homocysteine => H+ + L-Methionine + 5,6,7,8-Tetrahydrofolate | cytosol | 2.1.1.13 | CLOINNGCF_964249895_02185 or CLOINNGCF_964249895_16395 or CLOINNGCF_964249895_16400 | -
Methionine oxidation (spontaneous) | Hydrogen peroxide + L-Methionine => H2O + L-Methionine Sulfoxide | cytosol | - | none (spontaneous) | -
L-methionine-S-oxide reductase | L-Methionine Sulfoxide + Reduced thioredoxin => H2O + L-Methionine + Oxidized thioredoxin | cytosol | 1.8.4.13, 1.8.4.14 | CLOINNGCF_964249895_01940 or CLOINNGCF_964249895_09645 or CLOINNGCF_964249895_14055 or CLOINNGCF_964249895_14860 or (CLOINNGCF_964249895_01940 and CLOINNGCF_964249895_09645) or (CLOINNGCF_964249895_01940 and CLOINNGCF_964249895_10635) or (CLOINNGCF_964249895_01940 and CLOINNGCF_964249895_14055) or (CLOINNGCF_964249895_09645 and CLOINNGCF_964249895_14860) or (CLOINNGCF_964249895_10635 and CLOINNGCF_964249895_14860) | -
O-succinylhomoserine lyase (H2S) | Hydrogen sulfide + O-Succinyl-L-homoserine <=> H+ + L-Homocysteine + Succinate | cytosol | 2.5.1.-, 2.5.1.48 | CLOINNGCF_964249895_11360 | -
O acetylhomoserine  thiol  lyase | O Acetyl L homoserine + Hydrogen sulfide => Acetate + H+ + L-Homocysteine | cytosol | 2.5.1.49 | CLOINNGCF_964249895_10945 or CLOINNGCF_964249895_11360 | -
Homoserine O-succinyltransferase | L-Homoserine + Succinyl-CoA => Coenzyme A + O-Succinyl-L-homoserine | cytosol | 2.3.1.46 | CLOINNGCF_964249895_10940 | -
O-succinylhomoserine lyase (L-cysteine) | L-Cysteine + O-Succinyl-L-homoserine => L-Cystathionine + H+ + Succinate | cytosol | 2.5.1.48 | CLOINNGCF_964249895_10945 or CLOINNGCF_964249895_11360 | -
Cystathionine b-lyase | L-Cystathionine + H2O => L-Homocysteine + Ammonium + Pyruvate | cytosol | 4.4.1.8 | CLOINNGCF_964249895_01595 or CLOINNGCF_964249895_01980 or CLOINNGCF_964249895_04340 or CLOINNGCF_964249895_17585 or CLOINNGCF_964249895_18880 | -
L-methionine-R-sulfoxide reductase | L-methionine-R-sulfoxide + Reduced thioredoxin => H2O + L-Methionine + Oxidized thioredoxin | cytosol | 1.8.4.14 | CLOINNGCF_964249895_01940 or CLOINNGCF_964249895_09645 or CLOINNGCF_964249895_14055 or CLOINNGCF_964249895_14860 or (CLOINNGCF_964249895_01940 and CLOINNGCF_964249895_09645) or (CLOINNGCF_964249895_01940 and CLOINNGCF_964249895_10635) or (CLOINNGCF_964249895_09645 and CLOINNGCF_964249895_14860) or (CLOINNGCF_964249895_10635 and CLOINNGCF_964249895_14860) | -

Genes: CLOINNGCF_964249895_01130, CLOINNGCF_964249895_02415, CLOINNGCF_964249895_10945, CLOINNGCF_964249895_19435, CLOINNGCF_964249895_11360, CLOINNGCF_964249895_01595, CLOINNGCF_964249895_01980, CLOINNGCF_964249895_04340, CLOINNGCF_964249895_17585, CLOINNGCF_964249895_18880, CLOINNGCF_964249895_16395, CLOINNGCF_964249895_18935, CLOINNGCF_964249895_10940, CLOINNGCF_964249895_03285, CLOINNGCF_964249895_04295, CLOINNGCF_964249895_14990, CLOINNGCF_964249895_02185, CLOINNGCF_964249895_16400, CLOINNGCF_964249895_01940, CLOINNGCF_964249895_09645, CLOINNGCF_964249895_14055, CLOINNGCF_964249895_14860, CLOINNGCF_964249895_10635, CLOINNGCF_964249895_10135

Subsystem: Methionine Metabolism